Galactose metabolism in Pseudomonas aeruginosa M18
Subsystem of Path2Models BMID000000142441, a genome-scale metabolic model of Pseudomonas aeruginosa M18. It holds 5 reactions and 4 genes.
The model assigns no subsystems; reactions are grouped by the KEGG pathway of their KEGG reaction, so a group may be only a fragment of its pathway. Arrows are two-way because the pipeline did not curate directions.

1. alpha-D-Glucose 1-phosphate 1,6-phosphomutase, EC 5.4.2.10, 5.4.2.2, 5.4.2.5, 5.4.2.6, 5.4.2.8
   alpha-D-glucose 6-phosphate(2-) <=> alpha-D-glucose 1-phosphate(2-)  (intracellular)
   Genes: PAM18_5442

2. UTP:alpha-D-glucose-1-phosphate uridylyltransferase, EC 2.7.7.9
   H(+) + diphosphate(3-) + UDP-D-glucose(2-) <=> H(+) + UTP (3-) + alpha-D-glucose 1-phosphate(2-)  (intracellular)
   Genes: PAM18_3021

3. ATP:alpha-D-glucose 6-phosphotransferase, EC 2.7.1.1, 2.7.1.2
   H(+) + alpha-D-glucose 6-phosphate(2-) + ADP <=> ATP + alpha-D-glucose  (intracellular)
   Genes: PAM18_1779

4. alpha-D-Glucose 6-phosphate phosphohydrolase, EC 3.1.3.9
   H2O + alpha-D-glucose 6-phosphate(2-) <=> phosphate + alpha-D-glucose  (intracellular)
   Genes: PAM18_1779

5. UDP-glucose 4-epimerase, EC 5.1.3.2
   UDP-D-glucose(2-) <=> UDP-alpha-D-galactose  (intracellular)
   Genes: PAM18_0872